One subsystem of 76123.5 (emmamglass/ProbioticsAndWomensHealth), a genome-scale metabolic model of Hoylesella enoeca: 3 reactions and 4 genes.
The model file names no subsystems; reactions are grouped by the subsystem or pathway that their identifiers have in BiGG, VMH, KEGG or MetaCyc, so a group may be only a fragment of its pathway.
The model names genes by KEGG entries, such as peo:AS203_09140. These are probably homologs, not this organism's own genes.

1. Phosphatidylglycerol:Membrane-Derived-Oligosaccharide-D-Glucose Glycerophosphotransferase, EC 2.7.8.20
   Diglucosyl-diacylglycerol + Phosphatidylglycerol ⇌ Glycerophosphoglycoglycerolipid + 1,2-Diacyl-sn-glycerol  (cytosol)
   Genes: peo:AS203_09140 or emar:D1013_12115

2. ATP:1,2-diacylglycerol 3-phosphotransferase, EC 2.7.1.107
   1,2-Diacyl-sn-glycerol + ATP ⇌ 1,2-diacyl-sn-glycerol 3-phosphate + ADP + H+  (cytosol)
   Genes: poc:NCTC13071_01867 or boa:Bovatus_04554

3. ATP:glycerol 3-phosphotransferase, EC 2.7.1.30
   ATP + Glycerol ⇌ ADP + H+ + Glycerol-3-phosphate  (cytosol)

Genes: poc:NCTC13071_01867, boa:Bovatus_04554, peo:AS203_09140, emar:D1013_12115

Subsystem: Glycerolipid metabolism